Porphyrin and chlorophyll metabolism in Corynebacterium epidermidicanis
Subsystem of KBase model GCF_001021025.1, a genome-scale metabolic model of Corynebacterium epidermidicanis. It holds 35 reactions and 23 genes.
The model file names no subsystems; reactions are grouped by the subsystem or pathway that their identifiers have in BiGG, VMH, KEGG or MetaCyc, so a group may be only a fragment of its pathway.

1. Uroporphyrinogen I carboxy-lyase (rxn03384_c0), EC 4.1.1.37
   4 H+ + UroporphyrinogenI <=> 4 CO2 + CoproporphyrinogenI  (cytosol)
   Genes: CEPID_RS10715

2. S-Adenosyl-L-methionine:precorrin-4 C20-methyltransferase (rxn02775_c0), EC 2.1.1.130
   S-Adenosyl-L-methionine + Precorrin 2 <=> S-Adenosyl-homocysteine + H+ + Precorrin 3A  (cytosol)
   Genes: CEPID_RS06080

3. Precorrin 5 <=> Precorrin 6X (rxn03534_c0), EC 2.1.1.152
   H2O + S-Adenosyl-L-methionine + Precorrin 5 <=> S-Adenosyl-homocysteine + Acetate + 2 H+ + Precorrin 6A  (cytosol)
   Genes: CEPID_RS03620

4. cobalt-precorrin-4 methyltransferase (rxn04048_c0), EC 2.1.1.133
   S-Adenosyl-L-methionine + Cobalt-precorrin 4 <=> S-Adenosyl-homocysteine + H+ + Cobalt-precorrin 5  (cytosol)
   Genes: CEPID_RS06100

5. S-adenosyl-L-methionine:precorrin-4 C11 methyltransferase (rxn03514_c0), EC 2.1.1.133
   S-Adenosyl-L-methionine + Precorrin 4 <=> S-Adenosyl-homocysteine + H+ + Precorrin 5  (cytosol)
   Genes: CEPID_RS06100

6. S-Adenosyl-L-methionine:precorrin-3B C17-methyltransferase (rxn03513_c0), EC 2.1.1.131
   S-Adenosyl-L-methionine + Precorrin 3B <=> S-Adenosyl-homocysteine + 2 H+ + Precorrin 4  (cytosol)
   Genes: CEPID_RS06080

7. precorrin-3B C17-methyltransferase (rxn04047_c0), EC 2.1.1.131
   S-Adenosyl-L-methionine + Cobalt-precorrin 3 <=> S-Adenosyl-homocysteine + Cobalt-precorrin 4  (cytosol)
   Genes: CEPID_RS06080

8. ATP:cob(I)yrinic acid-a,c-diamide Cobeta-adenosyltransferase (rxn03535_c0), EC 2.5.1.17
   ATP + H+ + Cob(I)yrinate diamide <=> Triphosphate + Adenosyl cobyrinate diamide  (cytosol)
   Genes: CEPID_RS07410

9. ATP:cobinamide Cobeta-adenosyltransferase (rxn05029_c0), EC 2.5.1.17
   ATP + H+ + Cobinamide <=> Triphosphate + Adenosyl cobinamide  (cytosol)
   Genes: CEPID_RS07410

10. Adenosyl cobinamide kinase (rxn03536_c0), EC 2.7.1.156
   ATP + Adenosyl cobinamide <=> ADP + H+ + Adenosyl cobinamide phosphate  (cytosol)
   Genes: CEPID_RS08230

11. adenosylcobyric acid:(R)-1-aminopropan-2-yl phosphate ligase (rxn04384_c0), EC 6.3.1.10
   ATP + (R)-1-Aminopropan-2-yl phosphate + Adenosylcobyric acid <=> ADP + Phosphate + H+ + Adenosyl cobinamide phosphate  (cytosol)
   Genes: CEPID_RS08485

12. Adenosyl cobinamide phosphate guanyltransferase (rxn03537_c0), EC 2.7.7.62
   GTP + Adenosyl cobinamide phosphate <=> PPi + H+ + Adenosylcobinamide-GDP  (cytosol)
   Genes: CEPID_RS08230

13. Adenosylcobalamin 5'-phosphate synthase (rxn03538_c0), EC 2.7.8.26
   alpha-Ribazole + Adenosylcobinamide-GDP <=> H+ + GMP + Calomide  (cytosol)
   Genes: CEPID_RS08240

14. rxn04413 (rxn04413_c0), EC 2.7.1.156
   GTP + Adenosyl cobinamide <=> GDP + H+ + Adenosyl cobinamide phosphate  (cytosol)
   Genes: CEPID_RS08230

15. adenosylcobyric acid:(R)-1-aminopropan-2-ol ligase (ADP-forming) (rxn05054_c0), EC 6.3.1.10
   ATP + 1-Aminopropan-2-ol + Adenosylcobyric acid <=> ADP + Phosphate + H+ + Adenosyl cobinamide  (cytosol)
   Genes: CEPID_RS08485

16. adenosylcobyric acid synthase (glutamine-hydrolysing) (rxn03540_c0), EC 6.3.5.10
   4 H2O + 4 ATP + 4 L-Glutamine + Adenosyl cobyrinate diamide <=> 4 ADP + 4 Phosphate + 4 L-Glutamate + 4 H+ + Adenosylcobyric acid  (cytosol)
   Genes: CEPID_RS07455

17. L-Glutamate:tRNA(Glu) ligase (AMP-forming) (rxn06937_c0), EC 6.1.1.17, 6.1.1.24
   ATP + L-Glutamate + tRNA-Glu => PPi + AMP + H+ + L-Glutamyl-tRNA-Glu  (cytosol)
   Genes: CEPID_RS05285

18. L-glutamate-semialdehyde: NADP+ oxidoreductase(L-glutamyl-tRNA(Glu)-forming) (rxn06591_c0), EC 1.2.1.70
   NADPH + H+ + L-Glutamyl-tRNA-Glu <=> NADP + L-Glutamate1-semialdehyde + tRNA-Glu  (cytosol)
   Genes: CEPID_RS10750

19. (S)-4-Amino-5-oxopentanoate 4,5-aminomutase (rxn01629_c0), EC 5.4.3.8
   5-Aminolevulinate <=> L-Glutamate1-semialdehyde  (cytosol)
   Genes: CEPID_RS10695

20. 5-aminolevulinate hydro-lyase (adding 5-aminolevulinate and cyclizing; porphobilinogen-forming) (rxn00029_c0), EC 4.2.1.24
   2 5-Aminolevulinate => 2 H2O + H+ + Porphobilinogen  (cytosol)
   Genes: CEPID_RS10735

21. porphobilinogen:(4-[2-carboxyethyl]-3-[carboxymethyl]pyrrol-2-yl)methyltransferase (hydrolysing) (rxn00060_c0), EC 2.5.1.61, 4.3.1.8
   H2O + 4 Porphobilinogen => 4 NH3 + Hydroxymethylbilane  (cytosol)
   Genes: CEPID_RS10745

22. Hydroxymethylbilane hydro-lyase(cyclizing) (rxn02264_c0), EC 4.2.1.75
   Hydroxymethylbilane <=> H2O + UroporphyrinogenIII  (cytosol)
   Genes: CEPID_RS10740

23. Uroporphyrinogen-III carboxy-lyase (rxn02288_c0), EC 4.1.1.37
   4 H+ + UroporphyrinogenIII <=> 4 CO2 + CoproporphyrinogenIII  (cytosol)
   Genes: CEPID_RS10715

24. Coproporphyrinogen:oxygen oxidoreductase(decarboxylating) (rxn02303_c0), EC 1.3.3.3
   O2 + 2 H+ + CoproporphyrinogenIII <=> 2 H2O + 2 CO2 + ProtoporphyrinogenIX  (cytosol)
   Genes: CEPID_RS08650

25. Protoporphyrinogen-IX:oxygen oxidoreductase (rxn02304_c0), EC 1.3.3.4
   3 O2 + 2 ProtoporphyrinogenIX <=> 6 H2O + 2 Protoporphyrin  (cytosol)
   Genes: CEPID_RS10710

26. protoheme ferro-lyase (protoporphyrin-forming) (rxn00224_c0), EC 4.99.1.1
   Protoporphyrin + Fe2+ <=> Heme + 2 H+  (cytosol)
   Genes: CEPID_RS06340

27. protoheme IX farnesyltransferase (rxn08707_c0), EC 2.5.1.-
   H2O + Heme + Farnesyldiphosphate <=> PPi + H+ + hemeO  (cytosol)
   Genes: CEPID_RS06470

28. L-threonine-O-3-phosphate carboxy-lyase (rxn04385_c0), EC 4.1.1.81
   H+ + L-Threonine phosphate => CO2 + (R)-1-Aminopropan-2-yl phosphate  (cytosol)
   Genes: CEPID_RS08465

29. precorrin-8X methylmutase (rxn04052_c0), EC 5.4.1.2, 5.4.99.60
   2 H+ + Cobalt-precorrin 8 <=> Cobyrinate  (cytosol)
   Genes: CEPID_RS06075

30. Nicotinate-nucleotide:dimethylbenzimidazole phospho-D-ribosyltransferase (rxn02897_c0), EC 2.4.2.21
   Nicotinate ribonucleotide + Dimethylbenzimidazole <=> H+ + Niacin + alpha-Ribazole 5'-phosphate  (cytosol)
   Genes: CEPID_RS08235

31. alpha-ribazole 5-phosphate phosphatase (rxn03150_c0), EC 3.1.3.73
   H2O + alpha-Ribazole 5'-phosphate => Phosphate + alpha-Ribazole  (cytosol)

32. Precorrin 8X 11,12-methylmutase (rxn03512_c0), EC 5.4.1.2, 5.4.99.61
   3 H+ + Precorrin 8 <=> Hydrogenobyrinate  (cytosol)
   Genes: CEPID_RS06075

33. S-Adenosyl-L-methionine:uroporphyrin-III C-methyltransferase (rxn02774_c0), EC 1.3.1.76
   NAD + Precorrin 2 => NADH + 2 H+ + Sirohydrochlorin  (cytosol)

34. sirohydrochlorin cobalt-lyase (rxn04045_c0), EC 4.99.1.3
   Co2+ + Sirohydrochlorin <=> 2 H+ + Cobalt-precorrin 2  (cytosol)
   Genes: CEPID_RS09260

35. S-Adenosyl-L-methionine:uroporphyrin-III C-methyltransferase (rxn02056_c0), EC 4.99.1.4
   Sirohydrochlorin + Fe2+ => 2 H+ + Siroheme  (cytosol)

Genes: CEPID_RS03620, CEPID_RS10715, CEPID_RS06100, CEPID_RS08485, CEPID_RS06080, CEPID_RS10745, CEPID_RS10740, CEPID_RS07410, CEPID_RS05285, CEPID_RS10735, CEPID_RS08465, CEPID_RS08230, CEPID_RS10695, CEPID_RS07455, CEPID_RS06075, CEPID_RS06470, CEPID_RS09260, CEPID_RS08650, CEPID_RS08240, CEPID_RS10710, CEPID_RS08235, CEPID_RS10750, CEPID_RS06340